Pathway: 2-Oxocarboxylic acid metabolism - Latilactobacillus sakei subsp. sakei
KEGG pathway lsa01210
Organism: Latilactobacillus sakei subsp. sakei (Prokaryotes > Bacteria > Bacilli > Latilactobacillus)
Genes are placed on KEGG's reference pathway by orthology. The organism may not use every step.
Class: Pathway map

Reactions
  Pyruvate => (S)-2-Acetolactate. (S)-2-Acetolactate + CO2 <=> 2 Pyruvate (R00226, EC 2.2.1.6). Catalysed by acetolactate synthase I/II/III large subunit: als (LCA_0982).
  2-Oxobutanoate => (S)-2-Aceto-2-hydroxybutanoate. Pyruvate + 2-Oxobutanoate <=> (S)-2-Aceto-2-hydroxybutanoate + CO2 (R08648, EC 2.2.1.6). Catalysed by acetolactate synthase I/II/III large subunit: als.
  2-Oxoglutarate => Succinyl-CoA. 2-Oxoglutarate + CoA + NAD+ <=> Succinyl-CoA + CO2 + NADH + H+ (R08549, EC 1.2.1.105). Catalysed by dihydrolipoyl dehydrogenase: pdhD (LCA_1082).
  2-Oxoadipate => Glutaryl-CoA. 2-Oxoadipate + CoA + NAD+ <=> Glutaryl-CoA + CO2 + NADH + H+ (R01933, EC 1.2.1.-). Catalysed by dihydrolipoyl dehydrogenase: pdhD.
  Pyruvate => Acetyl-CoA. Pyruvate + CoA + NAD+ <=> Acetyl-CoA + CO2 + NADH + H+ (R00209, EC 1.2.1.104). Catalysed by pyruvate dehydrogenase E1 component subunit alpha: pdhA (LCA_1085); pyruvate dehydrogenase E1 component subunit beta: pdhB (LCA_1084); dihydrolipoyl dehydrogenase: pdhD; pyruvate dehydrogenase E2 component (dihydrolipoyllysine-residue acetyltransferase): pdhC (LCA_1083).
  (S)-2-Acetolactate => (R)-Acetoin. (S)-2-Acetolactate <=> (R)-Acetoin + CO2 (R02948, EC 4.1.1.5). Catalysed by acetolactate decarboxylase: aldB (LCA_0981).
  3-Methyl-2-oxobutanoic acid => 2-Methylpropanoyl-CoA. 3-Methyl-2-oxobutanoic acid + CoA + NAD+ <=> 2-Methylpropanoyl-CoA + CO2 + NADH + H+ (R01210, EC 1.2.1.25). Catalysed by dihydrolipoyl dehydrogenase: pdhD.
  (S)-3-Methyl-2-oxopentanoic acid => (S)-2-Methylbutanoyl-CoA. (S)-3-Methyl-2-oxopentanoic acid + CoA + NAD+ <=> (S)-2-Methylbutanoyl-CoA + CO2 + NADH + H+ (R03171, EC 1.2.1.25). Catalysed by dihydrolipoyl dehydrogenase: pdhD.
  4-Methyl-2-oxopentanoate => 3-Methylbutanoyl-CoA. 4-Methyl-2-oxopentanoate + CoA + NAD+ <=> 3-Methylbutanoyl-CoA + CO2 + NADH + H+ (R01651, EC 1.2.1.25). Catalysed by dihydrolipoyl dehydrogenase: pdhD.

Modules complete in this genome
  Pyruvate oxidation, pyruvate => acetyl-CoA (M00307)
